Path2Models BMID000000141100: Fatty acid biosynthesis
Organism: Dickeya dadantii (strain Ech703)
48 reactions and 24 genes.
The model assigns no subsystems; reactions are grouped by the KEGG pathway of their KEGG reaction, so a group may be only a fragment of its pathway. Arrows are two-way because the pipeline did not curate directions.

reaction | equation | compartment | EC | gene rule | PMID
MNXR1839_i: R07765 | H(+) + NADH(2-) + (2E)-Octadecenoyl-[acp] <=> Octadecanoyl-[acyl-carrier protein] + NAD(+) | intracellular | 1.3.1.93 | Dd703_1713 | -
MNXR36491_i: R08163 | stearate + holo-[acyl-carrier protein] <=> Octadecanoyl-[acyl-carrier protein] + H2O | intracellular | 3.1.2.14 | Dd703_1679 | -
MNXR1835_i: Hexadecanoyl-[acyl-carrier protein]:malonyl-CoA C-acyltransferase(decarboxylating, oxoacyl- and enoyl-reducing) | H(+) + NADH(2-) + trans-Hexadec-2-enoyl-[acp] <=> NAD(+) + palmitoyl-[acyl-carrier protein] | intracellular | 1.3.1.9, 2.3.1.86 | Dd703_1713 | -
MNXR36453_i: R07762 | CO(2) + 3-Oxostearoyl-[acp] + holo-[acyl-carrier protein] <=> carboxyacetyl-[acyl-carrier protein] + palmitoyl-[acyl-carrier protein] | intracellular | 2.3.1.179, 2.3.1.199, 2.3.1.41 | Dd703_1589 or Dd703_2585 | -
MNXR26748_i: Oleoyl-[acyl-carrier protein] hydrolase | H2O + palmitoyl-[acyl-carrier protein] <=> H(+) + palmitate + holo-[acyl-carrier protein] | intracellular | 2.3.1.85, 3.1.2.14 | Dd703_1679 | -
MNXR35767_i: Oleoyl-[acyl-carrier-protein] hydrolase | oleate + holo-[acyl-carrier protein] <=> Oleoyl-[acyl-carrier protein] + H2O | intracellular | 3.1.2.14 | Dd703_1679 | -
MNXR36855_i: Dodecanoyl-[acyl-carrier-protein] hydrolase | H2O + a dodecanoyl-[acp] <=> H(+) + laurate + holo-[acyl-carrier protein] | intracellular | 3.1.2.14, 3.1.2.21 | Dd703_1679 | -
MNXR26747_i: R08159 | H2O + myristoyl-[acyl-carrier protein] <=> H(+) + myristate + holo-[acyl-carrier protein] | intracellular | 3.1.2.14 | Dd703_1679 | -
MNXR35617_i: acetyl-CoA:[acyl-carrier-protein] S-acetyltransferase | CoA + acetyl-[acyl-carrier protein] <=> acetyl-CoA(4-) + holo-[acyl-carrier protein] | intracellular | 2.3.1.179, 2.3.1.180, 2.3.1.38, 2.3.1.41, 2.3.1.85, 2.3.1.86 | Dd703_0101 or Dd703_0104 or Dd703_1585 or Dd703_2321 or Dd703_3097 | -
MNXR36022_i: Acyl-[acyl-carrier-protein]:malonyl-[acyl-carrier-protein] C-acyltransferase (decarboxylating) | acetyl-[acyl-carrier protein] + carboxyacetyl-[acyl-carrier protein] <=> acetoacetyl-[acyl-carrier protein] + CO(2) + holo-[acyl-carrier protein] | intracellular | 2.3.1.179, 2.3.1.180, 2.3.1.41, 2.3.1.85, 2.3.1.86 | Dd703_0101 or Dd703_0104 or Dd703_1585 or Dd703_2321 or Dd703_3097 or Dd703_2585 or Dd703_1589 | -
MNXR36129_i: Tetradecanoyl-[acyl-carrier protein]:malonyl-[acyl-carrier-protein] C-acyltransferase (decarboxylating) | CO(2) + 3-oxopalmitoyl-[acyl-carrier protein] + holo-[acyl-carrier protein] <=> carboxyacetyl-[acyl-carrier protein] + myristoyl-[acyl-carrier protein] | intracellular | 2.3.1.179, 2.3.1.180, 2.3.1.41, 2.3.1.85, 2.3.1.86 | Dd703_1589 or Dd703_2585 | -
MNXR54913_i: dodecanoyl-[acyl-carrier-protein]:malonyl-[acyl-carrier-protein] C-acyltransferase (decarboxylating) | CO(2) + 3-Oxotetradecanoyl-[acp] + holo-[acyl-carrier protein] <=> carboxyacetyl-[acyl-carrier protein] + a dodecanoyl-[acp] | intracellular | 2.3.1.179, 2.3.1.180, 2.3.1.41, 2.3.1.85, 2.3.1.86 | Dd703_1589 or Dd703_2585 | -
MNXR55308_i: Dodecanoyl-[acyl-carrier protein]:malonyl-CoA C-acyltransferase(decarboxylating, oxoacyl- and enoyl-reducing) | H(+) + NADH(2-) + trans-Dodec-2-enoyl-[acp] <=> a dodecanoyl-[acp] + NAD(+) | intracellular | 1.3.1.9, 2.3.1.86 | Dd703_1713 | -
MNXR55309_i: Dodecanoyl-[acyl-carrier protein]: malonyl-CoA C-acyltransferase(decarboxylating, oxoacyl- and enoyl-reducing and thioester-hydrolysing) | H(+) + trans-Dodec-2-enoyl-[acp] + NADPH <=> NADP(+) + a dodecanoyl-[acp] | intracellular | 1.3.1.10, 2.3.1.85 | Dd703_1713 | -
MNXR192_i: R07763 | H(+) + 3-Oxostearoyl-[acp] + NADPH <=> 3-Hydroxyoctadecanoyl-[acp] + NADP(+) | intracellular | 1.1.1.100 | Dd703_1587 or Dd703_1811 | -
MNXR148_i: R07764 | H2O + (2E)-Octadecenoyl-[acp] <=> 3-Hydroxyoctadecanoyl-[acp] | intracellular | 4.2.1.134 | Dd703_2969 | -
MNXR190_i: (3R)-3-Hydroxypalmitoyl-[acyl-carrier-protein]:NADP+ oxidoreductase | H(+) + 3-oxopalmitoyl-[acyl-carrier protein] + NADPH <=> (3R)-3-Hydroxypalmitoyl-[acyl-carrier protein] + NADP(+) | intracellular | 1.1.1.100, 2.3.1.85, 2.3.1.86 | Dd703_1587 or Dd703_1811 | -
MNXR146_i: (3R)-3-Hydroxypalmitoyl-[acyl-carrier-protein] hydro-lyase | H2O + trans-Hexadec-2-enoyl-[acp] <=> (3R)-3-Hydroxypalmitoyl-[acyl-carrier protein] | intracellular | 2.3.1.85, 2.3.1.86, 4.2.1.59, 4.2.1.61 | Dd703_1563 or Dd703_2969 | -
MNXR188_i: (3R)-3-Hydroxytetradecanoyl-[acyl-carrier-protein]:NADP+ oxidoreductase | H(+) + 3-Oxotetradecanoyl-[acp] + NADPH <=> (3R)-3-Hydroxytetradecanoyl-[acyl-carrier protein] + NADP(+) | intracellular | 1.1.1.100, 2.3.1.85, 2.3.1.86 | Dd703_1587 or Dd703_1811 | -
MNXR144_i: (3R)-3-Hydroxypalmitoyl-[acyl-carrier-protein] hydro-lyase | H2O + trans-Tetradec-2-enoyl-[acp] <=> (3R)-3-Hydroxytetradecanoyl-[acyl-carrier protein] | intracellular | 2.3.1.85, 2.3.1.86, 4.2.1.59, 4.2.1.61 | Dd703_1563 or Dd703_2969 | -
MNXR186_i: (3R)-3-Hydroxydodecanoyl-[acyl-carrier-protein]:NADP+ oxidoreductase | H(+) + 3-Oxododecanoyl-[acp] + NADPH <=> (R)-3-Hydroxydodecanoyl-[acp] + NADP(+) | intracellular | 1.1.1.100, 2.3.1.85, 2.3.1.86 | Dd703_1587 or Dd703_1811 | -
MNXR142_i: (3R)-3-Hydroxybutanoyl-[acyl-carrier-protein] hydro-lyase | H2O + trans-Dodec-2-enoyl-[acp] <=> (R)-3-Hydroxydodecanoyl-[acp] | intracellular | 2.3.1.85, 2.3.1.86, 4.2.1.58, 4.2.1.59, 4.2.1.60, 4.2.1.61 | Dd703_1563 or Dd703_2969 | -
MNXR185_i: (3R)-3-Hydroxydecanoyl-[acyl-carrier-protein]:NADP+ oxidoreductase | H(+) + 3-Oxodecanoyl-[acp] + NADPH <=> (3R)-3-Hydroxydecanoyl-[acyl-carrier protein] + NADP(+) | intracellular | 1.1.1.100, 2.3.1.85, 2.3.1.86 | Dd703_1587 or Dd703_1811 | -
MNXR141_i: (3R)-3-Hydroxybutanoyl-[acyl-carrier-protein] hydro-lyase | H2O + trans-Dec-2-enoyl-[acp] <=> (3R)-3-Hydroxydecanoyl-[acyl-carrier protein] | intracellular | 2.3.1.85, 2.3.1.86, 4.2.1.58, 4.2.1.59, 4.2.1.60, 4.2.1.61 | Dd703_1563 or Dd703_2969 | -
MNXR196_i: (3R)-3-Hydroxyoctanoyl-[acyl-carrier-protein]:NADP+ oxidoreductase | H(+) + 3-Oxooctanoyl-[acp] + NADPH <=> (3R)-3-Hydroxyoctanoyl-[acyl-carrier protein] + NADP(+) | intracellular | 1.1.1.100, 2.3.1.85, 2.3.1.86 | Dd703_1587 or Dd703_1811 | -
MNXR152_i: (3R)-3-Hydroxybutanoyl-[acyl-carrier-protein] hydro-lyase | H2O + trans-Oct-2-enoyl-[acp] <=> (3R)-3-Hydroxyoctanoyl-[acyl-carrier protein] | intracellular | 2.3.1.85, 2.3.1.86, 4.2.1.58, 4.2.1.59, 4.2.1.61 | Dd703_1563 or Dd703_2969 | -
MNXR195_i: (3R)-3-Hydroxyhexanoyl-[acyl-carrier-protein]:NADP+ oxidoreductase | H(+) + 3-Oxohexanoyl-[acp] + NADPH <=> (R)-3-Hydroxyhexanoyl-[acp] + NADP(+) | intracellular | 1.1.1.100, 2.3.1.85, 2.3.1.86 | Dd703_1587 or Dd703_1811 | -
MNXR151_i: (3R)-3-Hydroxybutanoyl-[acyl-carrier-protein] hydro-lyase | H2O + trans-Hex-2-enoyl-[acp] <=> (R)-3-Hydroxyhexanoyl-[acp] | intracellular | 2.3.1.85, 2.3.1.86, 4.2.1.58, 4.2.1.59 | Dd703_1563 or Dd703_2969 | -
MNXR15709_i: (3R)-3-Hydroxybutanoyl-[acyl-carrier protein]:NADP+ oxidoreductase | H(+) + acetoacetyl-[acyl-carrier protein] + NADPH <=> NADP(+) + (3R)-3-Hydroxybutanoyl-[acyl-carrier protein] | intracellular | 1.1.1.100, 2.3.1.85, 2.3.1.86 | Dd703_1587 or Dd703_1811 | -
MNXR7646_i: (3R)-3-Hydroxybutanoyl-[acyl-carrier-protein] hydro-lyase | H2O + But-2-enoyl-[acyl-carrier protein] <=> (3R)-3-Hydroxybutanoyl-[acyl-carrier protein] | intracellular | 4.2.1.58, 4.2.1.59 | Dd703_1563 or Dd703_2969 | -
MNXR1836_i: Hexadecanoyl-[acyl-carrier protein:malonyl-CoA C-acyltransferase(decarboxylating, oxoacyl- and enoyl-reducing and thioester-hydrolysing) | H(+) + trans-Hexadec-2-enoyl-[acp] + NADPH <=> NADP(+) + palmitoyl-[acyl-carrier protein] | intracellular | 1.3.1.10, 2.3.1.85 | Dd703_1713 | -
MNXR1832_i: Tetradecanoyl-[acyl-carrier protein]:malonyl-CoA C-acyltransferase(decarboxylating, oxoacyl- and enoyl-reducing and thioester-hydrolysing) | H(+) + trans-Tetradec-2-enoyl-[acp] + NADPH <=> NADP(+) + myristoyl-[acyl-carrier protein] | intracellular | 1.3.1.10, 2.3.1.85 | Dd703_1713 | -
MNXR1831_i: Tetradecanoyl-[acyl-carrier protein]:malonyl-CoA C-acyltransferase(decarboxylating, oxoacyl- and enoyl-reducing) | H(+) + NADH(2-) + trans-Tetradec-2-enoyl-[acp] <=> myristoyl-[acyl-carrier protein] + NAD(+) | intracellular | 1.3.1.9, 2.3.1.86 | Dd703_1713 | -
MNXR1825_i: Decanoyl-[acyl-carrier protein]:malonyl-CoA C-acyltransferase(decarboxylating, oxoacyl- and enoyl-reducing) | H(+) + NADH(2-) + trans-Dec-2-enoyl-[acp] <=> decanoyl-[acyl-carrier protein] + NAD(+) | intracellular | 1.3.1.9, 2.3.1.86 | Dd703_1713 | -
MNXR36128_i: Decanoyl-[acyl-carrier protein]:malonyl-[acyl-carrier-protein] C-acyltransferase (decarboxylating) | CO(2) + 3-Oxododecanoyl-[acp] + holo-[acyl-carrier protein] <=> decanoyl-[acyl-carrier protein] + carboxyacetyl-[acyl-carrier protein] | intracellular | 2.3.1.179, 2.3.1.180, 2.3.1.41, 2.3.1.85, 2.3.1.86 | Dd703_1589 or Dd703_2585 | -
MNXR1826_i: Decanoyl-[acyl-carrier protein]:malonyl-CoA C-acyltransferase(decarboxylating, oxoacyl- and enoyl-reducing and thioester-hydrolysing) | H(+) + trans-Dec-2-enoyl-[acp] + NADPH <=> decanoyl-[acyl-carrier protein] + NADP(+) | intracellular | 1.3.1.10, 2.3.1.85 | Dd703_1713 | -
MNXR1848_i: Octanoyl-[acyl-carrier protein]:malonyl-CoA C-acyltransferase(decarboxylating, oxoacyl- and enoyl-reducing and thioester-hydrolysing) | H(+) + trans-Oct-2-enoyl-[acp] + NADPH <=> NADP(+) + octanoyl-[acyl-carrier protein] | intracellular | 1.3.1.10, 2.3.1.85 | Dd703_1713 | -
MNXR1846_i: Hexanoyl-[acyl-carrier protein]:oxoacyl- and enoyl-reducing and thioester-hydrolysing) | H(+) + trans-Hex-2-enoyl-[acp] + NADPH <=> Hexanoyl-[acp] + NADP(+) | intracellular | 1.3.1.10, 2.3.1.85 | Dd703_1713 | -
MNXR36126_i: hexanoyl-[acyl-carrier protein]:malonyl-[acyl-carrier-protein] C-acyltransferase (decarboxylating) | CO(2) + 3-Oxooctanoyl-[acp] + holo-[acyl-carrier protein] <=> carboxyacetyl-[acyl-carrier protein] + Hexanoyl-[acp] | intracellular | 2.3.1.179, 2.3.1.180, 2.3.1.41, 2.3.1.85, 2.3.1.86 | Dd703_1589 or Dd703_2585 | -
MNXR1845_i: Hexanoyl-[acyl-carrier protein]:malonyl-CoA C-acyltransferase(decarboxylating, oxoacyl- and enoyl-reducing) | H(+) + NADH(2-) + trans-Hex-2-enoyl-[acp] <=> Hexanoyl-[acp] + NAD(+) | intracellular | 1.3.1.9, 2.3.1.86 | Dd703_1713 | -
MNXR1847_i: Octanoyl-[acyl-carrier protein]:malonyl-CoA C-acyltransferase(decarboxylating, oxoacyl- and enoyl-reducing) | H(+) + NADH(2-) + trans-Oct-2-enoyl-[acp] <=> NAD(+) + octanoyl-[acyl-carrier protein] | intracellular | 1.3.1.9, 2.3.1.86 | Dd703_1713 | -
MNXR1843_i: Butyryl-[acyl-carrier protein]:malonyl-CoA C-acyltransferase(decarboxylating, oxoacyl- and enoyl-reducing) | H(+) + NADH(2-) + But-2-enoyl-[acyl-carrier protein] <=> Butyryl-[acp] + NAD(+) | intracellular | 1.3.1.9, 2.3.1.86 | Dd703_1713 | -
MNXR36125_i: butyryl-[acyl-carrier protein]:malonyl-[acyl-carrier-protein] C-acyltransferase (decarboxylating) | CO(2) + 3-Oxohexanoyl-[acp] + holo-[acyl-carrier protein] <=> carboxyacetyl-[acyl-carrier protein] + Butyryl-[acp] | intracellular | 2.3.1.179, 2.3.1.180, 2.3.1.41, 2.3.1.85, 2.3.1.86 | Dd703_1589 or Dd703_2585 | -
MNXR1844_i: Butyryl-[acyl-carrier protein]:malonyl-CoA C-acyltransferase(decarboxylating, oxoacyl- and enoyl-reducing and thioester-hydrolysing) | H(+) + But-2-enoyl-[acyl-carrier protein] + NADPH <=> Butyryl-[acp] + NADP(+) | intracellular | 1.3.1.10 | Dd703_1713 | -
MNXR36127_i: Octanoyl-[acyl-carrier protein]:malonyl-[acyl-carrier-protein] C-acyltransferase (decarboxylating) | CO(2) + 3-Oxodecanoyl-[acp] + holo-[acyl-carrier protein] <=> carboxyacetyl-[acyl-carrier protein] + octanoyl-[acyl-carrier protein] | intracellular | 2.3.1.179, 2.3.1.180, 2.3.1.41, 2.3.1.85, 2.3.1.86 | Dd703_1589 or Dd703_2585 | -
MNXR35619_i: Malonyl-CoA:[acyl-carrier-protein] S-malonyltransferase | CoA + carboxyacetyl-[acyl-carrier protein] <=> malonyl-CoA(5-) + holo-[acyl-carrier protein] | intracellular | 2.3.1.0, 2.3.1.39, 2.3.1.85, 2.3.1.86 | Dd703_1586 or Dd703_1240 | -
MNXR358_i: Acetyl-CoA:carbon-dioxide ligase (ADP-forming) | H(+) + malonyl-CoA(5-) + ADP + phosphate <=> acetyl-CoA(4-) + ATP + bicarbonate | intracellular | 6.4.1.2 | Dd703_2383 or Dd703_2574 or Dd703_2964 or Dd703_3683 or Dd703_3684 or Dd703_3292 | -
MNXR2003_i: Palmitate:CoA ligase (AMP-forming) | diphosphate(3-) + AMP + palmitoyl-CoA <=> palmitate + CoA + ATP | intracellular | 6.2.1.12, 6.2.1.3 | Dd703_0633 or Dd703_2010 or MetaCyc_GHJU_4038_MONOMER | -

Genes: Dd703_1713, Dd703_2969, Dd703_1589, Dd703_2585, Dd703_1587, Dd703_1811, Dd703_1679, Dd703_0101, Dd703_0104, Dd703_1585, Dd703_2321, Dd703_3097, Dd703_1563, Dd703_1586, Dd703_1240, Dd703_0633, Dd703_2010, MetaCyc_GHJU_4038_MONOMER, Dd703_2383, Dd703_2574, Dd703_2964, Dd703_3683, Dd703_3684, Dd703_3292